NAD biosynthesis from 2-amino-3-carboxymuconate semialdehyde in an organism or community that the file does not name
Subsystem of ec042 (PaulineGHG/aucomana), a genome-scale metabolic model of an organism or community that the file does not name. It holds 3 reactions and 3 genes.

1. nicotinate-nucleotide pyrophosphorylase [carboxylating] (QUINOPRIBOTRANS-RXN)
   5-phospho-α-D-ribose 1-diphosphate + quinolinate + 2 H+ → CO2 + β-nicotinate D-ribonucleotide + diphosphate  (cytosol)
   Genes: EC042_0108

2. nicotinate-nucleotide adenylyltransferase (NICONUCADENYLYLTRAN-RXN)
   β-nicotinate D-ribonucleotide + ATP + H+ → nicotinate adenine dinucleotide + diphosphate  (cytosol)
   Genes: EC042_0674

3. NH3-dependent NAD(+) synthetase (NAD-SYNTH-GLN-RXN)
   ATP + L-glutamine + nicotinate adenine dinucleotide + H2O → H+ + L-glutamate + AMP + diphosphate + NAD+  (cytosol)
   Genes: EC042_1905

Genes: EC042_1905, EC042_0674, EC042_0108